AGORA2 Escherichia coli 99 0678: Geraniol degradation
Organism: Escherichia coli 99 0678
4 reactions and 8 genes.

- Geranyl diphosphate + H2O ⇌ (3R)-Linalool + Diphosphate in the cytosol. geranyl-diphosphate diphosphate-lyase [(3R)-linalool-forming], encoded by BD10_RS17370 or WP_000424181.1.
- H2O + NAD+ + trans-Citral ⇌ Geranic acid + 2 H+ + NADH in the cytosol. geranial:NAD+ oxidoreductase, encoded by WP_000799956.1 or BD10_RS04065.
- 3-Hydroxy-5-methylhex-4-enoyl-CoA + NAD+ ⇌ 5-Methyl-3-oxo-4-hexenoyl-CoA + H+ + NADH in the cytosol. 3-hydroxy-5-methylhex-4-enoyl-CoA:NAD+ oxidoreductase, encoded by BD10_RS09155 or BD10_RS02110.
- 3-Hydroxy-3-(4-methylpent-3-en-1-yl)glutaryl-CoA ⇌ 7-Methyl-3-oxo-6-octenoyl-CoA + Acetate in the cytosol. 3-hydroxy-3-(4-methylpent-3-en-1-yl)glutaryl-CoA acetate-lyase, encoded by WP_000224714.1 or BD10_RS04745.